One subsystem of Path2Models BMID000000141966, a genome-scale metabolic model of Methanotorris igneus (strain DSM 5666 / JCM 11834 / Kol 5): 10 reactions and 20 genes.
The model assigns no subsystems; reactions are grouped by the KEGG pathway of their KEGG reaction, so a group may be only a fragment of its pathway. Arrows are two-way because the pipeline did not curate directions.

1. 1-(5-phospho-D-ribosyl)-ATP:diphosphate phospho-alpha-D-ribosyl-transferase, EC 2.4.2.17
   ATP + 5-phosphoribosyl diphosphate ⇌ diphosphate(3-) + 1-(5-phospho-D-ribosyl)-ATP  (intracellular)
   Genes: hisG or MetaCyc_GIW6_1817_MONOMER

2. Phosphoribosyl-ATP pyrophosphohydrolase, EC 3.6.1.31
   H(+) + diphosphate(3-) + 1-(5-phosphoribosyl)-5'-AMP ⇌ 1-(5-phospho-D-ribosyl)-ATP + H2O  (intracellular)
   Genes: METIG_RS06560 or MetaCyc_GIW6_1334_MONOMER

3. 5-Amino-2-oxopentanoate:2-oxoglutarate aminotransferase, EC 2.6.1.9
   3-(imidazol-4-yl)-2-oxopropyl phosphate(2-) + L-glutamate ⇌ L-histidinol phosphate(1-) + 2-oxoglutarate  (intracellular)
   Genes: hisC or MetaCyc_GIW6_1474_MONOMER

4. L-Histidinol-phosphate phosphohydrolase, EC 3.1.3.15
   L-histidinol(1+) + phosphate ⇌ L-histidinol phosphate(1-) + H2O  (intracellular)
   Genes: MetaCyc_GIW6_250_MONOMER

5. D-erythro-1-(Imidazol-4-yl)glycerol 3-phosphate hydro-lyase, EC 4.2.1.19
   3-(imidazol-4-yl)-2-oxopropyl phosphate(2-) + H2O ⇌ D-erythro-1-(imidazol-4-yl)glycerol 3-phosphate(2-)  (intracellular)
   Genes: hisB or MetaCyc_GIW6_838_MONOMER

6. R04558, EC 2.4.2.-, 4.1.3.-
   H(+) + D-erythro-1-(imidazol-4-yl)glycerol 3-phosphate(2-) + 5-amino-1-(5-phospho-D-ribosyl)imidazole-4-carboxamide(2-) + L-glutamate ⇌ 5-[(5-phospho-1-deoxy-D-ribulos-1-ylimino)methylamino]-1-(5-phospho-D-ribosyl)imidazole-4-carboxamide + L-glutamine zwitterion  (intracellular)
   Genes: hisF or hisH or MetaCyc_GIW6_957_MONOMER

7. N-(5'-Phospho-D-ribosylformimino)-5-amino-1- (5''-phospho-D-ribosyl)-4-imidazolecarboxamide ketol-isomerase, EC 5.3.1.16
   1-(5-phospho-D-ribosyl)-5-[(5-phospho-D-ribosylamino)methylideneamino]imidazole-4-carboxamide(4-) ⇌ 5-[(5-phospho-1-deoxy-D-ribulos-1-ylimino)methylamino]-1-(5-phospho-D-ribosyl)imidazole-4-carboxamide  (intracellular)
   Genes: hisA or METIG_RS04635 or MetaCyc_GIW6_128_MONOMER or MetaCyc_GIW6_1014_MONOMER

8. 1-(5-phospho-D-ribosyl)-AMP 1,6-hydrolase, EC 3.5.4.19
   1-(5-phospho-D-ribosyl)-5-[(5-phospho-D-ribosylamino)methylideneamino]imidazole-4-carboxamide(4-) ⇌ 1-(5-phosphoribosyl)-5'-AMP + H2O  (intracellular)
   Genes: hisI or MetaCyc_GIW6_1491_MONOMER

9. L-histidinal:NAD+ oxidoreductase, EC 1.1.1.23
   H2O + L-histidinal + NAD(+) ⇌ 2 H(+) + NADH(2-) + L-histidine zwitterion  (intracellular)
   Genes: hisD or MetaCyc_GIW6_573_MONOMER

10. L-Histidinol:NAD+ oxidoreductase, EC 1.1.1.23
   H(+) + NADH(2-) + L-histidinal ⇌ L-histidinol(1+) + NAD(+)  (intracellular)
   Genes: hisD or MetaCyc_GIW6_573_MONOMER

Subsystem: Histidine metabolism